One subsystem of AGORA2 Enterococcus faecalis Fly 2, a genome-scale metabolic model of Enterococcus faecalis Fly 2, version 2.01: 18 reactions and 2 genes.

- L-alanyl-L-aspartate + Water <-> L-alanine + L-aspartate in the cytosol. Hydrolysis of L-alanyl-L-aspartate (EC 3.4.11.23), encoded by WOC_RS12085 or WOC_RS07100.
- L-alanyl-L-glutamine + Water <-> L-alanine + L-glutamine in the cytosol. Hydrolysis of L-alanyl-L-glutamine (EC 3.4.11.23), encoded by WOC_RS12085 or WOC_RS07100.
- L-alanyl-L-glutamate + Water <-> L-alanine + L-glutamate in the cytosol. Hydrolysis of L-alanyl-L-glutamate (EC 3.4.11.23), encoded by WOC_RS12085 or WOC_RS07100.
- L-alanylglycine + Water <-> L-alanine + Glycine in the cytosol. Hydrolysis of L-alanylglycine (EC 3.4.11.23), encoded by WOC_RS12085 or WOC_RS07100.
- L-alanyl-L-histidine + Water <-> L-alanine + L-histidine in the cytosol. Hydrolysis of L-alanyl-L-histidine (EC 3.4.11.23), encoded by WOC_RS12085 or WOC_RS07100.
- L-alanyl-L-leucine + Water <-> L-alanine + L-leucine in the cytosol. Hydrolysis of L-alanyl-L-leucine (EC 3.4.11.23), encoded by WOC_RS12085 or WOC_RS07100.
- L-alanyl-L-threonine + Water <-> L-alanine + L-threonine in the cytosol. Hydrolysis of L-alanyl-L-threonine (EC 3.4.11.23), encoded by WOC_RS12085 or WOC_RS07100.
- Water + L-methionyl-L-alanine <-> L-alanine + L-methionine in the cytosol. Hydrolysis of L-methionyl-L-alanine (EC 3.4.11.23), encoded by WOC_RS12085 or WOC_RS07100.
- Glycyl-L-methionine + Water <-> Glycine + L-methionine in the cytosol. Hydrolysis of Glycyl-L-methionine (EC 3.4.11.23), encoded by WOC_RS12085 or WOC_RS07100.
- Glycyl-L-asparagine + Water <-> L-asparagine + Glycine in the cytosol. Hydrolysis of Glycyl-L-asparagine (EC 3.4.11.23), encoded by WOC_RS12085 or WOC_RS07100.
- Glycyl-L-aspartate + Water <-> L-aspartate + Glycine in the cytosol. Hydrolysis of Glycyl-L-aspartate (EC 3.4.11.23), encoded by WOC_RS12085 or WOC_RS07100.
- Glycyl-L-glutamine + Water <-> L-glutamine + Glycine in the cytosol. Hydrolysis of Glycyl-L-glutamine (EC 3.4.11.23), encoded by WOC_RS12085 or WOC_RS07100.
- Glycyl-L-glutamate + Water <-> L-glutamate + Glycine in the cytosol. Hydrolysis of Glycyl-L-glutamate (EC 3.4.11.23), encoded by WOC_RS12085 or WOC_RS07100.
- Glycylleucine + Water <-> Glycine + L-leucine in the cytosol. Hydrolysis of Glycylleucine (EC 3.4.11.2), encoded by WOC_RS12085 or WOC_RS07100.
- Glycylphenylalanine + Water <-> Glycine + L-phenylalanine in the cytosol. Hydrolysis of Glycylphenylalanine (EC 3.4.11.2), encoded by WOC_RS12085 or WOC_RS07100.
- Glycylproline + Water <-> Glycine + L-proline in the cytosol. Hydrolysis of Prolylglycine (EC 3.4.13.18), encoded by WOC_RS12085 or WOC_RS07100.
- Glycyl-L-tyrosine + Water <-> Glycine + L-tyrosine in the cytosol. Hydrolysis of Glycyl-L-tyrosine (EC 3.4.11.23), encoded by WOC_RS12085 or WOC_RS07100.
- Gly-Cys + Water -> L-cysteine + Glycine in the cytosol. Gly-Cys aminopeptidase, encoded by WOC_RS12085 or WOC_RS07100.

Genes: WOC_RS12085, WOC_RS07100

Subsystem: Peptide metabolism